KBase model GCF_000027325.1: Ubiquinone and other terpenoid-quinone biosynthesis
Organism: Mycoplasmoides genitalium G37
13 reactions.
The model file names no subsystems; reactions are grouped by the subsystem or pathway that their identifiers have in BiGG, VMH, KEGG or MetaCyc, so a group may be only a fragment of its pathway.

1. S-adenosyl-L-methionine:3-(all-trans-octaprenyl)benzene-1,2-diol 2-O-methyltransferase, EC 2.1.1.222
   S-Adenosyl-L-methionine + 2-Octaprenyl-6-hydroxyphenol => S-Adenosyl-homocysteine + H+ + 2-Octaprenyl-6-methoxyphenol  (cytosol)

2. 4-Coumarate:CoA ligase (AMP-forming), EC 6.2.1.12
   PPi + AMP + H+ + 4-Coumaroyl-CoA => ATP + CoA + 4-Coumarate  (cytosol)

3. trans-cinnamate,NADPH:oxygen oxidoreductase (4-hydroxylating), EC 1.14.13.11
   H2O + NADP + 4-Coumarate => NADPH + O2 + H+ + (E)-Cinnamate  (cytosol)

4. all-trans-octaprenyl-diphosphate:4-hydroxybenzoate 3-octaprenyltransferase, EC 2.5.1.-, 2.5.1.39
   4-Hydroxybenzoate + Farnesylfarnesylgeraniol => PPi + H+ + 3-Octaprenyl-4-hydroxybenzoate  (cytosol)

5. 3-octaprenyl-4-hydroxybenzoate carboxy-lyase, EC 4.1.1.-
   H+ + 3-Octaprenyl-4-hydroxybenzoate => CO2 + 2-Octaprenylphenol  (cytosol)

6. rxn03397_c0, EC 2.1.1.201
   S-Adenosyl-L-methionine + 2-Octaprenyl-6-methoxy-1,4-benzoquinone => S-Adenosyl-homocysteine + H+ + 2-Octaprenyl-3-methyl-6-methoxy-1,4-benzoquinone  (cytosol)

7. 2-Octaprenyl-3-methyl-6-methoxy-1,4-benzoquinone ,NADPH2:oxygen oxidoreductase, EC 1.14.13.-
   NADPH + O2 + H+ + 2-Octaprenyl-3-methyl-6-methoxy-1,4-benzoquinone => H2O + NADP + 2-Octaprenyl-3-methyl-5-hydroxy-6-methoxy-1,4-benzoquinone  (cytosol)

8. 3-demethylubiquinone-9 3-o-methyltransferase, EC 2.1.1.64
   S-Adenosyl-L-methionine + 2-Octaprenyl-3-methyl-5-hydroxy-6-methoxy-1,4-benzoquinone => S-Adenosyl-homocysteine + H+ + Ubiquinone-8  (cytosol)

9. (1R,6R)-6-hydroxy-2-succinylcyclohexa-2,4-diene-1-carboxylate hydrolyase (2-succinylbenzoate-forming), EC 4.2.1.113
   SHCHC => H2O + Succinylbenzoate  (cytosol)

10. O-Succinylbenzoate:CoA ligase (AMP-forming), EC 6.2.1.26
   ATP + CoA + Succinylbenzoate => PPi + AMP + H+ + Succinylbenzoyl-CoA  (cytosol)

11. O-Succinylbenzoyl-CoA 1,4-dihydroxy-2-naphthoate-lyase, EC 4.1.3.36
   Succinylbenzoyl-CoA => CoA + 1-4-Dihydroxy-2-naphthoate  (cytosol)

12. chorismate pyruvate-lyase (4-hydroxybenzoate-forming), EC 4.1.3.40
   Pyruvate + 4-Hydroxybenzoate => Chorismate  (cytosol)

13. Chorismate hydroxymutase, EC 5.4.4.2, 5.4.99.6
   Chorismate => Isochorismate  (cytosol)